One subsystem of temp_beforeGIMME (diCenzo-Lab/011_2023_Soybean_FBA), a genome-scale metabolic model of an organism or community that the file does not name: 36 reactions and 31 genes.
The model file names no subsystems; reactions are grouped by the subsystem or pathway that their identifiers have in BiGG, VMH, KEGG or MetaCyc, so a group may be only a fragment of its pathway.

reaction | equation | compartment | EC | gene rule | PMID
Bacteroid_CYTK1 | Bacteroid_atp + Bacteroid_cmp → Bacteroid_adp + Bacteroid_cdp | cytosol | - | Bacteroid_blr0739 | -
Bacteroid_NDPK2 | Bacteroid_atp + Bacteroid_udp ⇌ Bacteroid_adp + Bacteroid_utp | cytosol | - | Bacteroid_blr4119 | -
Bacteroid_NDPK3 | Bacteroid_atp + Bacteroid_cdp ⇌ Bacteroid_adp + Bacteroid_ctp | cytosol | - | Bacteroid_blr4119 | -
Bacteroid_NDPK6 | Bacteroid_atp + Bacteroid_dudp ⇌ Bacteroid_adp + Bacteroid_dutp | cytosol | - | Bacteroid_blr4119 | -
Bacteroid_NDPK7 | Bacteroid_atp + Bacteroid_dcdp ⇌ Bacteroid_adp + Bacteroid_dctp | cytosol | - | Bacteroid_blr4119 | -
Bacteroid_DCTPD | Bacteroid_dctp + Bacteroid_h2o + Bacteroid_h → Bacteroid_dutp + Bacteroid_nh3 | cytosol | - | Bacteroid_bll5009 or Bacteroid_blr1106 | -
Bacteroid_DUTPDP | Bacteroid_dutp + Bacteroid_h2o → Bacteroid_dump + Bacteroid_h + Bacteroid_ppi | cytosol | - | Bacteroid_bll0758 or Bacteroid_bll0673 | -
Bacteroid_URIDK3 | Bacteroid_atp + Bacteroid_dump → Bacteroid_adp + Bacteroid_dudp | cytosol | - | Bacteroid_bll4518 | -
Bacteroid_CSND | Bacteroid_csn + Bacteroid_h2o + Bacteroid_h → Bacteroid_nh3 + Bacteroid_ura | cytosol | - | Bacteroid_bll3847 or Bacteroid_bll4780 or Bacteroid_bll7276 | -
Bacteroid_CTPS1 | Bacteroid_atp + Bacteroid_nh3 + Bacteroid_utp → Bacteroid_adp + Bacteroid_ctp + 2 Bacteroid_h + Bacteroid_pi | cytosol | - | Bacteroid_bll4805 | -
Bacteroid_DCTPD2 | Bacteroid_ctp + Bacteroid_h2o + Bacteroid_h → Bacteroid_nh3 + Bacteroid_utp | cytosol | - | Bacteroid_bll5009 or Bacteroid_blr1106 | -
Bacteroid_CTPS2 | Bacteroid_atp + Bacteroid_gln__L + Bacteroid_h2o + Bacteroid_utp → Bacteroid_adp + Bacteroid_ctp + Bacteroid_glu__L + 2 Bacteroid_h + Bacteroid_pi | cytosol | - | Bacteroid_bll4805 | -
Bacteroid_RNTR3 | Bacteroid_ctp + Bacteroid_trdrd → Bacteroid_dctp + Bacteroid_h2o + Bacteroid_trdox | cytosol | - | - | -
Bacteroid_NTPP3 | Bacteroid_dctp + Bacteroid_h2o → Bacteroid_dcmp + Bacteroid_h + Bacteroid_ppi | cytosol | - | - | -
Bacteroid_CYTK2 | Bacteroid_atp + Bacteroid_dcmp → Bacteroid_adp + Bacteroid_dcdp | cytosol | - | Bacteroid_blr0739 | -
Bacteroid_NTD3 | Bacteroid_dcmp + Bacteroid_h2o → Bacteroid_dcyt + Bacteroid_pi | cytosol | - | Bacteroid_bll2654 or Bacteroid_bll4746 | -
Bacteroid_DCYTD | Bacteroid_dcyt + Bacteroid_h2o + Bacteroid_h → Bacteroid_duri + Bacteroid_nh3 | cytosol | - | - | -
Bacteroid_DURIK1 | Bacteroid_atp + Bacteroid_duri → Bacteroid_adp + Bacteroid_dump + Bacteroid_h | cytosol | - | - | -
Bacteroid_DHORTS | Bacteroid_dhor__S + Bacteroid_h2o ⇌ Bacteroid_cbasp + Bacteroid_h | cytosol | - | Bacteroid_bll0125 or Bacteroid_blr2555 or Bacteroid_blr3349 or Bacteroid_blr5100 | -
Bacteroid_OMPDC | Bacteroid_h + Bacteroid_orot5p ⇌ Bacteroid_co2 + Bacteroid_ump | cytosol | - | Bacteroid_blr0683 | -
Bacteroid_NTD2 | Bacteroid_h2o + Bacteroid_ump → Bacteroid_pi + Bacteroid_uri | cytosol | - | Bacteroid_bll2654 or Bacteroid_bll4746 | -
Bacteroid_DURIPP | Bacteroid_duri + Bacteroid_pi ⇌ Bacteroid_2dr1p + Bacteroid_ura | cytosol | - | Bacteroid_bll3117 | -
Bacteroid_PYNP2 | Bacteroid_h + Bacteroid_pi + Bacteroid_uri ⇌ Bacteroid_r1p + Bacteroid_ura | cytosol | - | - | -
Bacteroid_UPPRTr | Bacteroid_prpp + Bacteroid_ura ⇌ Bacteroid_ppi + Bacteroid_ump | cytosol | - | Bacteroid_blr6788 or Bacteroid_blr7239 | -
Bacteroid_ORPT | Bacteroid_orot5p + Bacteroid_ppi ⇌ Bacteroid_orot + Bacteroid_prpp | cytosol | - | Bacteroid_blr8134 | -
Bacteroid_DHOROR | Bacteroid_dhor__S + Bacteroid_o2 ⇌ Bacteroid_h2o2 + Bacteroid_orot | cytosol | - | Bacteroid_blr1140 | -
Bacteroid_UMPK | Bacteroid_atp + Bacteroid_ump → Bacteroid_adp + Bacteroid_udp | cytosol | - | Bacteroid_bll4859 or Bacteroid_blr0739 | -
Bacteroid_RNDR4 | Bacteroid_trdrd + Bacteroid_udp → Bacteroid_dudp + Bacteroid_h2o + Bacteroid_trdox | cytosol | - | Bacteroid_bll0006 and (Bacteroid_bll0007 or Bacteroid_bll4274) | -
Bacteroid_CYTDH | Bacteroid_cytd + Bacteroid_h2o → Bacteroid_csn + Bacteroid_rib__D | cytosol | - | - | -
Bacteroid_NTD4 | Bacteroid_cmp + Bacteroid_h2o → Bacteroid_cytd + Bacteroid_pi | cytosol | - | Bacteroid_bll2654 or Bacteroid_bll4746 | -
Bacteroid_NTD5 | Bacteroid_dtmp + Bacteroid_h2o → Bacteroid_pi + Bacteroid_thymd | cytosol | - | Bacteroid_bll2654 or Bacteroid_bll4746 | -
Bacteroid_TMDK1 | Bacteroid_atp + Bacteroid_thymd → Bacteroid_adp + Bacteroid_dtmp + Bacteroid_h | cytosol | - | - | -
Bacteroid_TRDR | Bacteroid_h + Bacteroid_nadph + Bacteroid_trdox → Bacteroid_nadp + Bacteroid_trdrd | cytosol | - | Bacteroid_bll5883 or Bacteroid_blr1248 or Bacteroid_blr7381 | -
Bacteroid_RNDR3 | Bacteroid_cdp + Bacteroid_trdrd → Bacteroid_dcdp + Bacteroid_h2o + Bacteroid_trdox | cytosol | - | Bacteroid_bll0006 and (Bacteroid_bll0007 or Bacteroid_bll4274) | -
Bacteroid_NTPP8 | Bacteroid_h2o + Bacteroid_utp → Bacteroid_h + Bacteroid_ppi + Bacteroid_ump | cytosol | - | Bacteroid_bll4494 | -
Bacteroid_RNTR4 | Bacteroid_trdrd + Bacteroid_utp → Bacteroid_dutp + Bacteroid_h2o + Bacteroid_trdox | cytosol | - | - | -

Subsystem: bja00240